iCTH725 (maranasgroup/iCTH669): Glycerolipid metabolism
Organism: an organism or community that the file does not name
3 reactions and 2 genes.
The model file names no subsystems; reactions are grouped by the subsystem or pathway that their identifiers have in BiGG, VMH, KEGG or MetaCyc, so a group may be only a fragment of its pathway.

- 0.001 1 2 Diacyl sn glycerol c + UDP glucose c => 0.001 monoglucosyldiglycerol + UDP_c in the cytosol. UDPglucose:1,2-diacylglycerol 3-D-glucosyltransferase (EC 2.4.1.157), encoded by CLO1313_RS03770_CDS_1.
- Glycerol_c => 3 Hydroxypropanal c + H2O_c in the cytosol. Glycerol dehydratase (EC 4.2.1.30), no gene assigned.
- D Glyceraldehyde c + H2O_c + NAD_c <=> Glycerate_c + 2 H plus c + NADH_c in the cytosol. D-Glyceraldehyde dehydrogenase (EC 1.2.1.3), encoded by CLO1313_RS14795_CDS_1.

Genes: CLO1313_RS14795_CDS_1, CLO1313_RS03770_CDS_1